universe_cyanobacteria (cdanielmachado/carveme): Tyrosine, Tryptophan, and Phenylalanine Metabolism
Organism: an organism or community that the file does not name
27 reactions.
The model file names no subsystems; reactions are grouped by the subsystem or pathway that their identifiers have in BiGG, VMH, KEGG or MetaCyc, so a group may be only a fragment of its pathway.

- D-Erythrose 4-phosphate + H2O + Phosphoenolpyruvate => 2-Dehydro-3-deoxy-D-arabino-heptonate 7-phosphate + Phosphate in the cytosol. 3-deoxy-D-arabino-heptulosonate 7-phosphate synthetase (EC 2.5.1.54), no gene assigned.
- 2-Dehydro-3-deoxy-D-arabino-heptonate 7-phosphate => 3-Dehydroquinate + Phosphate in the cytosol. 3-dehydroquinate synthase (EC 4.2.3.4), no gene assigned.
- 3-Dehydroquinate => 3-Dehydroshikimate + H2O in the cytosol. 3-dehydroquinate dehydratase, irreversible (EC 4.2.1.10), no gene assigned.
- 3-Dehydroshikimate + H+ + Nicotinamide adenine dinucleotide phosphate - reduced <=> Nicotinamide adenine dinucleotide phosphate + Shikimate in the cytosol. Shikimate dehydrogenase (EC 1.1.1.25, 1.1.1.282), no gene assigned.
- ATP + Shikimate => ADP + H+ + Shikimate 5-phosphate in the cytosol. Shikimate kinase (EC 2.7.1.71), no gene assigned.
- Phosphoenolpyruvate + Shikimate 5-phosphate <=> 5-O-(1-Carboxyvinyl)-3-phosphoshikimate + Phosphate in the cytosol. 3-phosphoshikimate 1-carboxyvinyltransferase (EC 2.5.1.19), no gene assigned.
- 5-O-(1-Carboxyvinyl)-3-phosphoshikimate => Chorismate + Phosphate in the cytosol. Chorismate synthase (EC 4.2.3.5), no gene assigned.
- Chorismate + L-Glutamine => Anthranilate + L-Glutamate + H+ + Pyruvate in the cytosol. Anthranilate synthase (EC 4.1.3.27), no gene assigned.
- Anthranilate + 5-Phospho-alpha-D-ribose 1-diphosphate => Diphosphate + N-(5-Phospho-D-ribosyl)anthranilate in the cytosol. Anthranilate phosphoribosyltransferase (EC 2.4.2.18), no gene assigned.
- N-(5-Phospho-D-ribosyl)anthranilate => 1-(2-Carboxyphenylamino)-1-deoxy-D-ribulose 5-phosphate in the cytosol. Phosphoribosylanthranilate isomerase (irreversible) (EC 5.3.1.24), no gene assigned.
- 1-(2-Carboxyphenylamino)-1-deoxy-D-ribulose 5-phosphate + H+ => C'-(3-Indolyl)-glycerol 3-phosphate + CO2 + H2O in the cytosol. Indole-3-glycerol-phosphate synthase (EC 4.1.1.48), no gene assigned.
- C'-(3-Indolyl)-glycerol 3-phosphate + L-Serine => Glyceraldehyde 3-phosphate + H2O + L-Tryptophan in the cytosol. Tryptophan synthase (indoleglycerol phosphate) (EC 4.2.1.20), no gene assigned.
- H2O + L-Tryptophan <=> Indole + Ammonium + Pyruvate in the cytosol. Tryptophanase (L-tryptophan) (EC 4.1.99.1), no gene assigned.
- Indole + L-Serine => H2O + L-Tryptophan in the cytosol. Tryptophan synthase (indole) (EC 4.2.1.122, 4.2.1.20), no gene assigned.
- C'-(3-Indolyl)-glycerol 3-phosphate => Glyceraldehyde 3-phosphate + Indole in the cytosol. Tryptophan synthase (indoleglycerol phosphate) (EC 4.1.2.8, 4.2.1.20), no gene assigned.
- 2-Oxoglutarate + L-Phenylalanine <=> L-Glutamate + Phenylpyruvate in the cytosol. Phenylalanine transaminase (EC 2.6.1.1, 2.6.1.5, 2.6.1.57), no gene assigned.
- 2-Oxoglutarate + L-Tyrosine <=> 3-(4-Hydroxyphenyl)pyruvate + L-Glutamate in the cytosol. Tyrosine transaminase (EC 2.6.1.1, 2.6.1.5, 2.6.1.57), no gene assigned.
- 3-(4-Hydroxyphenyl)pyruvate + L-Glutamate => 2-Oxoglutarate + L-Tyrosine in the cytosol. Tyrosine transaminase  irreversible (EC 2.6.1.1, 2.6.1.5, 2.6.1.57), no gene assigned.
- Chorismate => Prephenate in the cytosol. Chorismate mutase (EC 5.4.99.5), no gene assigned.
- Nicotinamide adenine dinucleotide + Prephenate => 3-(4-Hydroxyphenyl)pyruvate + CO2 + Nicotinamide adenine dinucleotide - reduced in the cytosol. Prephenate dehydrogenase (EC 1.3.1.12), no gene assigned.
- Nicotinamide adenine dinucleotide phosphate + Prephenate => 3-(4-Hydroxyphenyl)pyruvate + CO2 + Nicotinamide adenine dinucleotide phosphate - reduced in the cytosol. Prephenate dehydrogenase  NADP (EC 1.3.1.13), no gene assigned.
- H+ + Prephenate => CO2 + H2O + Phenylpyruvate in the cytosol. Prephenate dehydratase (EC 4.2.1.51, 4.2.1.91), no gene assigned.
- H+ + Indolepyruvate <=> CO2 + Indole 3 acetaldehyde in the cytosol. Indole 3 pyruvate decarboxylase (EC 4.1.1.43, 4.1.1.74), no gene assigned.
- H2O + Indole 3 acetaldehyde + Nicotinamide adenine dinucleotide phosphate => 2 H+ + Indole 3 acetate + Nicotinamide adenine dinucleotide phosphate - reduced in the cytosol. Aldehyde dehydrogenase  indole 3 acetaldehyde  NADP (EC 1.2.1.5), no gene assigned.
- Nicotinamide adenine dinucleotide + Quinate => 3-Dehydroquinate + H+ + Nicotinamide adenine dinucleotide - reduced in the cytosol. Quinate dehydrogenase (EC 1.1.1.24, 1.1.1.282), no gene assigned.
- Nicotinamide adenine dinucleotide phosphate + Quinate => 3-Dehydroquinate + H+ + Nicotinamide adenine dinucleotide phosphate - reduced in the cytosol. Quinate dehydrogenase (NADP), no gene assigned.
- H2O + Phosphotyrosine => Phosphate + L-Tyrosine in the periplasm. Phospho-L-tyrosine phosphatase (periplasmic), no gene assigned.